Alanine and aspartate metabolism in an organism or community that the file does not name
Subsystem of Cetobacterium_A_sp_NWS_MAG_00009_testmultiplegenomes (TheMEMOLab/SalmonMicrobialGenomeAtlas_SMGA), a genome-scale metabolic model of an organism or community that the file does not name. It holds 4 reactions and 5 genes.

- L-alanine + Water + Nicotinamide adenine dinucleotide ⇌ proton + Nicotinamide adenine dinucleotide - reduced + Ammonium + Pyruvate in the cytosol. Alanine dehydrogenase (EC 1.4.1.1), encoded by Cetobacterium_A_sp._NWS_MAG_00009__testmultiplegenomes.RAST.CDS.512.
- L-alanine ⇌ D-alanine in the cytosol. Alanine Racemase (EC 5.1.1.1), encoded by Cetobacterium_A_sp._NWS_MAG_00009__testmultiplegenomes.RAST.CDS.383 or Cetobacterium_A_sp._NWS_MAG_00009__testmultiplegenomes.RAST.CDS.910.
- 2 D-alanine + ATP → ADP + D-Alanyl-D-alanine + proton + hydrogenphosphate in the cytosol. D-alanine--D-alanine ligase (EC 6.3.2.4), encoded by Cetobacterium_A_sp._NWS_MAG_00009__testmultiplegenomes.RAST.CDS.604.
- L-aspartate → Fumarate + Ammonium in the cytosol. L-aspartase (EC 4.3.1.1), encoded by Cetobacterium_A_sp._NWS_MAG_00009__testmultiplegenomes.RAST.CDS.859.

Genes: Cetobacterium_A_sp._NWS_MAG_00009__testmultiplegenomes.RAST.CDS.604, Cetobacterium_A_sp._NWS_MAG_00009__testmultiplegenomes.RAST.CDS.512, Cetobacterium_A_sp._NWS_MAG_00009__testmultiplegenomes.RAST.CDS.383, Cetobacterium_A_sp._NWS_MAG_00009__testmultiplegenomes.RAST.CDS.910, Cetobacterium_A_sp._NWS_MAG_00009__testmultiplegenomes.RAST.CDS.859